Pathway: Riboflavin metabolism - Chlorobium phaeobacteroides DSM 266
KEGG pathway cph00740
Organism: Chlorobium phaeobacteroides DSM 266 (Prokaryotes > Bacteria > Chlorobiota > Chlorobium)
The steps and any description are KEGG's general ones. This genome's genes are matched to them by orthology.
Class: Metabolism > Metabolism of cofactors and vitamins

Riboflavin biosynthesis, plants and bacteria, GTP => riboflavin/FMN/FAD (module M00125, partly present):
Step 1: GTP => 2,5-Diamino-6-(5-phospho-D-ribosylamino)pyrimidin-4(3H)-one. GTP + 4 H2O <=> Formate + 2,5-Diamino-6-(5-phospho-D-ribosylamino)pyrimidin-4(3H)-one + 2 Orthophosphate (R00425, EC 3.5.4.25). Catalysed by 3,4-dihydroxy 2-butanone 4-phosphate synthase / GTP cyclohydrolase II: Cpha266_0600.
Step 2: 2,5-Diamino-6-(5-phospho-D-ribosylamino)pyrimidin-4(3H)-one => 5-Amino-6-(5'-phosphoribosylamino)uracil. 2,5-Diamino-6-(5-phospho-D-ribosylamino)pyrimidin-4(3H)-one + H2O <=> 5-Amino-6-(5'-phosphoribosylamino)uracil + Ammonia (R03459, EC 3.5.4.26). Catalysed by diaminohydroxyphosphoribosylaminopyrimidine deaminase / 5-amino-6-(5-phosphoribosylamino)uracil reductase: Cpha266_0944.
Step 3: 5-Amino-6-(5'-phosphoribosylamino)uracil => 5-Amino-6-(5'-phospho-D-ribitylamino)uracil. 5-Amino-6-(5'-phospho-D-ribitylamino)uracil + NADP+ <=> 5-Amino-6-(5'-phosphoribosylamino)uracil + NADPH + H+ (R03458, EC 1.1.1.193). Catalysed by diaminohydroxyphosphoribosylaminopyrimidine deaminase / 5-amino-6-(5-phosphoribosylamino)uracil reductase: Cpha266_0944.
Step 4: 5-Amino-6-(5'-phospho-D-ribitylamino)uracil => 5-Amino-6-(1-D-ribitylamino)uracil. Reaction R07280. No gene is listed for this step.
Step 5: New starting compound: D-Ribulose 5-phosphate => L-3,4-Dihydroxybutan-2-one 4-phosphate. D-Ribulose 5-phosphate <=> L-3,4-Dihydroxybutan-2-one 4-phosphate + Formate (R07281, EC 4.1.99.12). Catalysed by 3,4-dihydroxy 2-butanone 4-phosphate synthase / GTP cyclohydrolase II: Cpha266_0600.
Step 6: 5-Amino-6-(1-D-ribitylamino)uracil + L-3,4-Dihydroxybutan-2-one 4-phosphate => 6,7-Dimethyl-8-(D-ribityl)lumazine. 5-Amino-6-(1-D-ribitylamino)uracil + L-3,4-Dihydroxybutan-2-one 4-phosphate <=> 6,7-Dimethyl-8-(D-ribityl)lumazine + 2 H2O + Orthophosphate (R04457, EC 2.5.1.78). Catalysed by 6,7-dimethyl-8-ribityllumazine synthase: Cpha266_2548.
Step 7: 6,7-Dimethyl-8-(D-ribityl)lumazine => Riboflavin. 2 6,7-Dimethyl-8-(D-ribityl)lumazine <=> Riboflavin + 5-Amino-6-(1-D-ribitylamino)uracil (R00066, EC 2.5.1.9). Catalysed by riboflavin synthase: Cpha266_0952.
Step 8: Riboflavin => FMN. ATP + Riboflavin <=> ADP + FMN (R00549, EC 2.7.1.26). Catalysed by riboflavin kinase / FMN adenylyltransferase: Cpha266_0372.
Step 9: FMN => FAD. ATP + FMN <=> Diphosphate + FAD (R00161, EC 2.7.7.2). Catalysed by riboflavin kinase / FMN adenylyltransferase: Cpha266_0372.

Further reactions:
- Reduced FMN => Dimethylbenzimidazole. Reduced FMN + Oxygen <=> Dimethylbenzimidazole + D-Erythrose 4-phosphate + H2O (R09083, EC 1.13.11.79). Catalysed by 5,6-dimethylbenzimidazole synthase: Cpha266_1116.
